459472.19 (emmamglass/ProbioticsAndWomensHealth): Tropane, piperidine and pyridine alkaloid biosynthesis
Organism: Planococcus glaciei
3 reactions and 4 genes.
The model file names no subsystems; reactions are grouped by the subsystem or pathway that their identifiers have in BiGG, VMH, KEGG or MetaCyc, so a group may be only a fragment of its pathway.
The model names genes by KEGG entries, such as pgq:FK545_03780. These are probably homologs, not this organism's own genes.

- delta1-Piperideine-6-L-carboxylate + H2O + H+ <=> 2-Aminoadipate 6-semialdehyde in the cytosol. (S)-2-Amino-6-Oxohexanoate Hydro-Lyase (Spontaneous) (EC 1.4.1.18), encoded by pgq:FK545_03780 or pkc:PKB_4254 or pana:BBH88_01785.
- H2O + NAD + L-Lysine <=> Allysine + NADH + NH3 + H+ in the cytosol. L-Lysine:NAD+ 6-oxidoreductase (deaminating) (EC 1.4.1.18), encoded by pgq:FK545_03780 or pkc:PKB_4254 or pana:BBH88_01785.
- Tropine + NADP <=> Tropinone + NADPH + H+ in the cytosol. pseudotropine:NADP+ 3-oxidoreductase (EC 1.1.1.206), encoded by pgq:FK545_19100.